KBase model GCF_000016985.1, a genome-scale metabolic model of Alkaliphilus metalliredigens QYMF: subsystems with one or two reactions
The model file names no subsystems; reactions are grouped by the subsystem or pathway that their identifiers have in BiGG, VMH, KEGG or MetaCyc, so a group may be only a fragment of its pathway.

1. (S)-3-Hydroxybutanoyl-CoA:NADP+ oxidoreductase, EC 1.1.1.157
   NADP + (S)-3-Hydroxybutyryl-CoA ⇌ NADPH + H+ + Acetoacetyl-CoA  (cytosol)
   Genes: AMET_RS22595
2. 4-Carboxymethylbut-3-en-4-olide enol-lactonohydrolase, EC 3.1.1.24
   H2O + 3-oxoadipate-enol-lactone → H+ + 3-Oxoadipate  (cytosol)
   Genes: AMET_RS01645
Subsystem: Benzoate degradation

1. Sulfate adenyltransferase
   H2O + ATP + GTP + Sulfate ⇌ Phosphate + PPi + GDP + H+ + APS  (cytosol)
   Genes: AMET_RS17170 and AMET_RS17165
2. O3-acetyl-L-serine:thiosulfate 2-amino-2-carboxyethyltransferase (reducing, L-cysteine-forming), EC 2.5.1.47, 2.5.1.49
   H2S2O3 + O-Acetyl-L-serine + trdrd → Acetate + H+ + Sulfite + L-Cysteine + trdox  (cytosol)
   Genes: AMET_RS00360 and AMET_RS20185 and AMET_RS11025
Subsystem: Cysteine Metabolism

1. diphosphate phosphohydrolase, EC 3.6.1.1
   H2O + PPi → 2 Phosphate + H+  (cytosol)
   Genes: AMET_RS08410
Subsystem: (aminomethyl)phosphonate degradation

1. L-Serine hydro-lyase (adding homocysteine), EC 4.2.1.22
   L-Serine + Homocysteine ⇌ H2O + Cystathionine  (cytosol)
   Genes: AMET_RS02560
Subsystem: Methionine Metabolism

1. ATP:acetate phosphotransferase, EC 2.7.2.1, 2.7.2.15
   ATP + Acetate ⇌ ADP + Acetylphosphate  (cytosol)
   Genes: AMET_RS13645
Subsystem: Taurine and hypotaurine metabolism

1. Spermidine acetyltransferase, EC 2.3.1.57
   Acetyl-CoA + Spermidine → CoA + H+ + N1-Acetylspermidine  (cytosol)
   Genes: AMET_RS23815
Subsystem: spermine and spermidine degradation I

1. H2Ot5
   H2O [cytosol] → H2O [extracellular space]
2. GLUt2
   L-Glutamate [extracellular space] + H+ [extracellular space] ⇌ L-Glutamate [cytosol] + H+ [cytosol]
   Genes: AMET_RS15665
Subsystem: Transport, Vacuolar

1. dihydroorotic acid (menaquinone-8), EC 1.3.3.1
   S-Dihydroorotate + Menaquinone 8 → Orotate + Menaquinol 8  (cytosol)
   Genes: AMET_RS20660 and AMET_RS20655 and AMET_RS13030
Subsystem: Purine and Pyrimidine Biosynthesis

1. Acetyl-CoA:acetyl-CoA C-acetyltransferase, EC 2.3.1.9
   2 Acetyl-CoA ⇌ CoA + Acetoacetyl-CoA  (cytosol)
   Genes: AMET_RS23135
Subsystem: Fatty Acid Degradation

1. UDP-N-acetyl-D-mannosamine:N-acetyl-beta-D-glucosaminyldiphosphoundecaprenol beta-1,4-N-acetylmannosaminyltransferase, EC 2.4.1.187
   UDP-N-acetyl-D-mannosamine + Undecaprenyl diphospho N-acetyl-glucosamine ⇌ UDP + N-Acetyl-beta-D-mannosaminyl-1,4-N-acetyl-D- glucosaminyldiphosphoundecaprenol  (cytosol)
   Genes: AMET_RS20315
Subsystem: poly(ribitol phosphate) wall teichoic acid biosynthesis I (B. subtilis)

1. (5-Glutamyl)-peptide:amino-acid 5-glutamyltransferase, EC 2.3.2.2
   L-Glutamate + L-3-Cyanoalanine ⇌ H2O + gamma-Glutamyl-beta-cyanoalanine  (cytosol)
   Genes: AMET_RS18410 and AMET_RS03370
Subsystem: Cyanoamino acid metabolism

1. AMP,sulfite:acceptor oxidoreductase (adenosine-5'-phosphosulfate-forming), EC 1.8.99.2
   APS + FADH2 → FAD + AMP + 2 H+ + Sulfite  (cytosol)
   Genes: AMET_RS17180 and AMET_RS17175
Subsystem: Sulfur metabolism

1. trans-hexaprenyltranstransferase, EC 2.5.1.-, 2.5.1.30
   Isopentenyldiphosphate + all-trans-Hexaprenyl diphosphate → PPi + H+ + all-trans-Heptaprenyl diphosphate  (cytosol)
   Genes: AMET_RS11295 and AMET_RS21665
Subsystem: Teichoic acid biosynthesis

1. acyl-CoA:sn-glycerol-3-phosphate 1-O-acyltransferase, EC 2.3.1.15
   Glycerol-3-phosphate + strcoa → CoA + 1-octadecanoyl-sn-glycerol 3-phosphate  (cytosol)
   Genes: AMET_RS14080 and AMET_RS13625
Subsystem: superpathway of phospholipid biosynthesis I (bacteria)

1. Sedoheptulose 1,7-bisphosphate D-glyceraldehyde-3-phosphate-lyase, EC 4.1.2.-, 4.1.2.13
   Sedoheptulose 1,7-bisphosphate ⇌ Glycerone-phosphate + D-Erythrose4-phosphate  (cytosol)
   Genes: AMET_RS18055
2. D-Fructose 6-phosphate:D-glyceraldehyde-3-phosphate glycolaldehyde transferase, EC 2.2.1.1
   D-fructose-6-phosphate + Glyceraldehyde3-phosphate ⇌ D-Xylulose5-phosphate + D-Erythrose4-phosphate  (cytosol)
   Genes: AMET_RS23225
Subsystem: Carbon fixation in photosynthetic organisms

1. myo-Inositol:NAD+ 2-oxidoreductase, EC 1.1.1.18
   NAD + L-Inositol ⇌ NADH + H+ + 2-Inosose  (cytosol)
   Genes: AMET_RS02305
2. dTDP-6-deoxy-L-mannose:NADP+ 4-oxidoreductase, EC 1.1.1.133
   NADP + dTDP-rhamnose ⇌ NADPH + H+ + dTDP-4-oxo-L-rhamnose  (cytosol)
   Genes: AMET_RS12110
Subsystem: Streptomycin biosynthesis

1. Undecaprenyl-diphospho-N-acetylmuramoyl-(N-acetylglucosamine)-, EC 6.3.1.2
   ATP + NH3 + Undecaprenyl-diphospho-N-acetylmuramoyl-(N-acetylglucosamine)-L-alanyl-D-glutamyl-L-lysyl-D-alanyl-D-alanine → ADP + Phosphate + H+ + Undecaprenyl-diphospho-N-acetylmuramoyl-(N-acetylglucosamine)-L-alanyl-D-glutaminyl-L-lysyl-D-alanyl-D-alanine  (cytosol)
   Genes: AMET_RS06440 and AMET_RS16635
Subsystem: Peptidoglycan Metabolism

1. Acylamide aminohydrolase, EC 3.5.1.4
   H2O + Benzamide → NH3 + Benzoate  (cytosol)
   Genes: AMET_RS03440 and AMET_RS15760
Subsystem: Aminobenzoate degradation

1. ATP:D-tagatose-6-phosphate 1-phosphotransferase, EC 2.7.1.11, 2.7.1.144, 2.7.1.56
   ATP + D-Tagatose 6-phosphate ⇌ ADP + H+ + D-Tagatose 1,6-biphosphate  (cytosol)
   Genes: (AMET_RS04080 and AMET_RS20955) or AMET_RS19970
2. UDPglucose 4-epimerase, EC 5.1.3.2
   UDP-glucose ⇌ UDP-galactose  (cytosol)
   Genes: AMET_RS16915 and AMET_RS01555
Subsystem: Galactose metabolism

1. D-glycero-beta-D-manno-heptose 1,7-bisphosphate 7-phosphohydrolase, EC 3.1.3.82
   H2O + D-Glycero-D-manno-heptose1-7-bisphosphate → Phosphate + D-Glycero-D-manno-heptose1-phosphate  (cytosol)
   Genes: AMET_RS05840
Subsystem: Lipopolysaccharide biosynthesis

1. rxn04712, EC 4.1.99.-
   Fumarate + 2-Methylnaphthalene → Naphthyl-2-methyl-succinic acid  (cytosol)
   Genes: AMET_RS03300
Subsystem: Naphthalene degradation

1. ATP:lipoate adenylyltransferase, EC 2.7.7.63
   ATP + Lipoate ⇌ PPi + Lipoyl-AMP  (cytosol)
   Genes: AMET_RS15785
Subsystem: Lipoic acid metabolism

1. Superoxide:superoxide oxidoreductase, EC 1.15.1.1
   2 H+ + 2 O2- → O2 + H2O2  (cytosol)
   Genes: AMET_RS09390 or AMET_RS22565
Subsystem: superoxide radicals degradation

1. GTP 7,8-8,9-dihydrolase, EC 3.5.4.16
   H2O + GTP → Formate + H+ + 7,8-Dihydroneopterin 3'-triphosphate  (cytosol)
   Genes: AMET_RS10670
2. 1,4-dihydroxy-2-naphthoate octaprenyltransferase, EC 2.5.1.74
   1-4-Dihydroxy-2-naphthoate + Farnesylfarnesylgeraniol → CO2 + PPi + 2-Demethylmenaquinol 8  (cytosol)
Subsystem: superpathway of chorismate metabolism

1. fumarate reductase, EC 1.3.99.1
   Fumarate + Menaquinol 8 ⇌ Succinate + Menaquinone 8  (cytosol)
   Genes: AMET_RS14770 and AMET_RS07655 and AMET_RS14805 and AMET_RS17005 and AMET_RS19060 and AMET_RS02410 and AMET_RS01680 and AMET_RS03755 and AMET_RS06655 and AMET_RS06880 and AMET_RS18990
2. fumarate reductase, EC 1.3.99.1
   Fumarate + 2-Demethylmenaquinol 8 ⇌ Succinate + 2-Demethylmenaquinone 8  (cytosol)
   Genes: AMET_RS14770 and AMET_RS07655 and AMET_RS14805 and AMET_RS17005 and AMET_RS19060 and AMET_RS02410 and AMET_RS01680 and AMET_RS03755 and AMET_RS06655 and AMET_RS06880 and AMET_RS18990
Subsystem: Citric Acid Cycle

1. NADH dehydrogenase (ubiquinone-8 & 3.5 protons), EC 1.6.5.3
   NADH [cytosol] + 4.5 H+ [cytosol] + Ubiquinone-8 [cytosol] ⇌ NAD [cytosol] + 3.5 H+ [extracellular space] + Ubiquinol-8 [cytosol]
   Genes: AMET_RS15225
Subsystem: Oxidoreduction of electron transfer metabolites

1. Farnesyl diphosphate:Isopentenyl diphosphate farnesyl cistransferase, EC 2.5.1.-
   Isopentenyldiphosphate + Farnesyldiphosphate → PPi + H+ + trans,trans,cis-Geranylgeranyl diphosphate  (cytosol)
   Genes: AMET_RS06100 and AMET_RS13240
Subsystem: rubber biosynthesis

1. Phosphoenolpyruvate:glycerone phosphotransferase, EC 2.7.1.121
   Phosphoenolpyruvate + Glycerone ⇌ Pyruvate + Glycerone-phosphate  (cytosol)
   Genes: AMET_RS20190 or AMET_RS20195
Subsystem: glycerol degradation V

1. glutathione gamma-glutamylaminopeptidase, EC 2.3.2.2, 3.4.19.13
   H2O + GSH ⇌ L-Glutamate + Cys-Gly  (cytosol)
   Genes: AMET_RS18410 and AMET_RS03370
2. L-cysteinylglycine dipeptidase, EC 3.4.11.1, 3.4.11.2, 3.4.11.23
   H2O + Cys-Gly ⇌ Glycine + L-Cysteine  (cytosol)
   Genes: AMET_RS22265 or AMET_RS23065 or AMET_RS12295
Subsystem: Glutathione metabolism

1. rxn11040, EC 1.1.1.343, 1.1.1.44
   NAD + 6-Phospho-D-gluconate ⇌ NADH + CO2 + D-Ribulose5-phosphate  (cytosol)
   Genes: AMET_RS17050
Subsystem: heterolactic fermentation

1. F(1)-ATPase, EC 3.6.3.14, 7.1.2.2
   ADP [cytosol] + Phosphate [cytosol] + 4 H+ [extracellular space] ⇌ H2O [cytosol] + ATP [cytosol] + 3 H+ [cytosol]
   Genes: AMET_RS01800 and AMET_RS01805 and AMET_RS01815 and AMET_RS01795 and AMET_RS01810 and AMET_RS01770
Subsystem: ATP biosynthesis

1. 6-phospho-beta-glucosidase
   H2O + Salicin-6P → D-glucose-6-phosphate + Saligenin  (cytosol)
   Genes: AMET_RS20585 and AMET_RS20535
2. (R,R)-tartrate carboxy-lyase (D-glycerate-forming), EC 4.1.1.73
   H+ + Tartrate → CO2 + Glycerate  (cytosol)
   Genes: AMET_RS20985
Subsystem: Carbohydrates and related molecules

1. S-adenosyl-L-methionine:uroporphyrinogen-III C-methyltransferase, EC 2.1.1.107
   S-Adenosyl-L-methionine + UroporphyrinogenIII ⇌ S-Adenosyl-homocysteine + H+ + Precorrin 1  (cytosol)
   Genes: AMET_RS00385
2. S-adenosyl-L-methionine:precorrin-1 C-methyltransferase, EC 2.1.1.107
   S-Adenosyl-L-methionine + Precorrin 1 ⇌ S-Adenosyl-homocysteine + Precorrin 2  (cytosol)
   Genes: AMET_RS00385
Subsystem: adenosylcobalamin biosynthesis II (aerobic)

1. (R)-Malate:NAD+ oxidoreductase (decarboxylating), EC 1.1.1.83
   NAD + D-Malate → NADH + CO2 + Pyruvate  (cytosol)
   Genes: AMET_RS20985
2. ATP:butanoate 1-phosphotransferase, EC 2.7.2.7
   ATP + Butyrate ⇌ ADP + Butanoylphosphate  (cytosol)
   Genes: AMET_RS21150 and AMET_RS21160 and AMET_RS22140
Subsystem: Butanoate metabolism

1. dihydronicotinamide adenine dinucleotide-coenzyme Q reductase, EC 1.6.5.2, 1.6.5.3, 1.6.5.9
   NADH + H+ + Ubiquinone-8 → NAD + Ubiquinol-8  (cytosol)
   Genes: AMET_RS01080
2. fumarate reductase complex (i.e. FRD, involved in anaerobic respiration, repressed in aerobic respiration), EC 1.3.5.1, 1.3.99.1
   Succinate + Ubiquinone-8 ⇌ Fumarate + Ubiquinol-8  (cytosol)
   Genes: AMET_RS14770 and AMET_RS07655 and AMET_RS14805 and AMET_RS17005 and AMET_RS19060 and AMET_RS02410 and AMET_RS01680 and AMET_RS03755 and AMET_RS06655 and AMET_RS06880 and AMET_RS18990
Subsystem: aerobic respiration I (cytochrome c)

1. succinyl-CoA:acetoacetate CoA-transferase, EC 2.8.3.5
   Succinyl-CoA + Acetoacetate ⇌ Succinate + Acetoacetyl-CoA  (cytosol)
   Genes: AMET_RS20845 and AMET_RS20850
Subsystem: Synthesis and degradation of ketone bodies

1. geranylgeranyl-diphosphate:isopentenyl-diphosphate transtransferase, EC 2.5.1.81
   Isopentenyldiphosphate + Geranylgeranyl diphosphate → PPi + H+ + pendp  (cytosol)
   Genes: AMET_RS11295 and AMET_RS21665
Subsystem: ophiobolin F biosynthesis

1. UDP-N-acetyl-D-glucosamine:undecaprenyl-phosphate N-acetyl-D-glucosamine phosphotransferase, EC 2.7.8.33
   UDP-N-acetylglucosamine + Undecaprenylphosphate ⇌ UMP + Undecaprenyl diphospho N-acetyl-glucosamine  (cytosol)
   Genes: AMET_RS01750 and AMET_RS12445
Subsystem: enterobacterial common antigen biosynthesis

1. PPTT, EC 2.5.1.-, 2.5.1.33
   Isopentenyldiphosphate + pendp → PPi + H+ + all-trans-Hexaprenyl diphosphate  (cytosol)
   Genes: AMET_RS11295 and AMET_RS21665
Subsystem: Quinone Biosynthesis

1. ATP:selenide, water phosphotransferase, EC 2.7.9.3
   H2O + ATP + Selenide ⇌ Phosphate + AMP + 2 H+ + Selenophosphate  (cytosol)
   Genes: AMET_RS11470
Subsystem: Selenocompound metabolism

1. ATP:glycerol 3-phosphotransferase, EC 2.7.1.30
   ATP + Glycerol ⇌ ADP + H+ + Glycerol-3-phosphate  (cytosol)
   Genes: AMET_RS02805
2. Glycerol:NAD+ oxidoreductase, EC 1.1.1.-, 1.1.1.1, 1.1.1.21
   NAD + Glycerol ⇌ NADH + H+ + D-Glyceraldehyde  (cytosol)
   Genes: AMET_RS01400 and AMET_RS08195 and AMET_RS01195
Subsystem: Glycerolipid metabolism

1. butanoyl-CoA:acetyl-CoA C-butanoyltransferase, EC 2.3.1.16, 2.3.1.9
   Acetyl-CoA + Butyryl-CoA ⇌ CoA + 3-Oxohexanoyl-CoA  (cytosol)
   Genes: AMET_RS23135
Subsystem: Fatty acid elongation

1. O-Succinyl-L-homoserine succinate-lyase (adding cysteine), EC 2.5.1.48
   Succinate + H+ + Cystathionine ⇌ L-Cysteine + O-Succinyl-L-homoserine  (cytosol)
   Genes: AMET_RS18220
Subsystem: Methionine and cysteine metabolism

1. 2-oxoglutarate synthase (rev), EC 1.2.7.3
   CO2 + H+ + Succinyl-CoA + Reducedferredoxin ⇌ CoA + 2-Oxoglutarate + Oxidizedferredoxin  (cytosol)
   Genes: (AMET_RS05915 and AMET_RS21135 and AMET_RS12990 and AMET_RS22130 and AMET_RS05980) or (AMET_RS22120 and AMET_RS12980 and AMET_RS21125) or (AMET_RS05975 and AMET_RS21130 and AMET_RS22125 and AMET_RS05910 and AMET_RS12985) or (AMET_RS21140 and AMET_RS22135 and AMET_RS12995)
Subsystem: Central Metabolism

1. Succinate:(acceptor) oxidoreductase, EC 1.3.99.1
   Fumarate + FADH2 → FAD + Succinate + H+  (cytosol)
   Genes: AMET_RS14770 and AMET_RS07655 and AMET_RS14805 and AMET_RS17005 and AMET_RS19060 and AMET_RS02410 and AMET_RS01680 and AMET_RS03755 and AMET_RS06655 and AMET_RS06880 and AMET_RS18990
Subsystem: Carbon fixation pathways in prokaryotes

1. 2-Oxoglutarate dehydrogenase complex, EC 1.2.1.M9, 1.2.4.2, 1.8.1.4
   NAD + CoA + 2-Oxoglutarate ⇌ NADH + CO2 + Succinyl-CoA  (cytosol)
   Genes: AMET_RS07095
Subsystem: superpathway of cytosolic glycolysis (plants), pyruvate dehydrogenase and TCA cycle

1. potassium transport out via proton antiport, EC 2.A.37.-.-
   H+ [extracellular space] + K+ [cytosol] ⇌ H+ [cytosol] + K+ [extracellular space]
   Genes: (AMET_RS16260 and AMET_RS22060 and AMET_RS08090) or (AMET_RS16235 and AMET_RS16255 and AMET_RS08095 and AMET_RS22065)
Subsystem: Channel-type facilitator

1. AMID5, EC 3.5.1.4
   H2O + Acrylamide → NH3 + Acrylate  (cytosol)
   Genes: AMET_RS03440 and AMET_RS15760
Subsystem: Styrene degradation

1. isochorismate pyruvate-lyase (salicylate-forming), EC 4.2.99.21
   Isochorismate → Pyruvate + SALC  (cytosol)
   Genes: AMET_RS03300
Subsystem: Biosynthesis of siderophore group nonribosomal peptides

1. adenylate kinase (Inorganic triphosphate)
   AMP + Triphosphate ⇌ ADP + PPi  (cytosol)
   Genes: AMET_RS22270
Subsystem: Nucleotide Metabolism

1. (S)-dihydroorotate:quinone oxidoreductase, EC 1.3.3.1, 1.3.5.2
   S-Dihydroorotate + Ubiquinone-8 → Orotate + Ubiquinol-8  (cytosol)
   Genes: AMET_RS20660 and AMET_RS20655 and AMET_RS13030
Subsystem: superpathway of histidine, purine, and pyrimidine biosynthesis

1. Potassium uptake, EC 1.A.1.-.-
   K+ [extracellular space] ⇌ K+ [cytosol]
   Genes: AMET_RS00180
Subsystem: Transport, Outer Membrane Porin

1. ATP:Sedoheptulose 7-phosphate 1-phosphotransferase, EC 2.7.1.11
   ATP + Sedoheptulose7-phosphate ⇌ ADP + H+ + Sedoheptulose 1,7-bisphosphate  (cytosol)
   Genes: AMET_RS19970
Subsystem: sedoheptulose bisphosphate bypass

1. D-glucose-6-phosphate:NADP+ 1-oxidoreductase, EC 1.1.1.363, 1.1.1.49
   NADP + D-glucose-6-phosphate ⇌ NADPH + H+ + 6-phospho-D-glucono-1-5-lactone  (cytosol)
   Genes: AMET_RS17045
Subsystem: pentose phosphate pathway (oxidative branch) I

1. cellobiose transport via PEP:Pyr PTS
   Phosphoenolpyruvate [cytosol] + CELB [extracellular space] ⇌ Pyruvate [cytosol] + cellobiose 6-phoshate [cytosol]
   Genes: (AMET_RS20590 and AMET_RS20540) or AMET_RS20595
Subsystem: Transport, periplasmatic

1. Fatty acid biosynthesis (n-C18:0)
   16 NADPH + 15 H+ + Acetoacetyl-ACP + 7 Malonyl-acyl-carrierprotein- → 8 H2O + 16 NADP + 7 CO2 + 7 ACP + Octadecanoyl-ACP  (cytosol)
2. b-ketoacyl synthetase (n-C16:1)
   13 NADPH + Acetyl-CoA + 19 H+ + 7 Malonyl-CoA → 6 H2O + 13 NADP + 8 CoA + 7 CO2 + hexadecenoate  (cytosol)
Subsystem: Fatty acid synthesis

1. L-Aspartate-4-semialdehyde hydro-lyase (adding pyruvate and cyclizing), EC 4.2.1.52
   Pyruvate + L-Aspartate4-semialdehyde → 2 H2O + H+ + Dihydrodipicolinate  (cytosol)
Subsystem: L-lysine biosynthesis I

1. 3-isopropylmalate dehydrogenase
   NAD + 2-Isopropylmalate → NADH + CO2 + 4MOP  (cytosol)
Subsystem: Valine, leucine, and isoleucine metabolism

1. Fatty acid oxidation (n-C16:1)
   7 H2O + ATP + 7 NAD + 8 CoA + 6 FAD + hexadecenoate → 7 NADH + PPi + AMP + 8 Acetyl-CoA + 2 H+ + 6 FADH2  (cytosol)
Subsystem: Fatty Acid Metabolism